One subsystem of KBase model GCF_001644565.1, a genome-scale metabolic model of Deinococcus puniceus: 19 reactions and 20 genes.
The model file names no subsystems; reactions are grouped by the subsystem or pathway that their identifiers have in BiGG, VMH, KEGG or MetaCyc, so a group may be only a fragment of its pathway.

1. ATP:oxaloacetate carboxy-lyase (transphosphorylating;phosphoenolpyruvate-forming), EC 4.1.1.49
   ATP + Oxaloacetate → ADP + CO2 + Phosphoenolpyruvate  (cytosol)
   Genes: SU48_RS04450

2. ATP:pyruvate 2-O-phosphotransferase, EC 2.7.1.40
   ATP + Pyruvate ⇌ ADP + Phosphoenolpyruvate + H+  (cytosol)
   Genes: SU48_RS00455

3. 2-phospho-D-glycerate hydro-lyase (phosphoenolpyruvate-forming), EC 4.2.1.11
   2-Phospho-D-glycerate ⇌ H2O + Phosphoenolpyruvate  (cytosol)
   Genes: SU48_RS00450

4. D-Glyceraldehyde-3-phosphate:NAD+ oxidoreductase(phosphorylating), EC 1.2.1.12, 1.2.1.59
   NAD + Phosphate + Glyceraldehyde3-phosphate ⇌ NADH + H+ + 1,3-Bisphospho-D-glycerate  (cytosol)
   Genes: SU48_RS07110

5. ATP:3-phospho-D-glycerate 1-phosphotransferase, EC 2.7.2.3
   ATP + 3-Phosphoglycerate ⇌ ADP + 1,3-Bisphospho-D-glycerate  (cytosol)
   Genes: SU48_RS07105 and SU48_RS12650

6. 3-Phospho-D-glyceroyl phosphate phosphohydrolase, EC 3.6.1.7
   H2O + 1,3-Bisphospho-D-glycerate → Phosphate + H+ + 3-Phosphoglycerate  (cytosol)
   Genes: SU48_RS10065

7. 2-Phospho-D-glycerate 2,3-phosphomutase, EC 5.4.2.1, 5.4.2.11, 5.4.2.12
   2-Phospho-D-glycerate ⇌ 3-Phosphoglycerate  (cytosol)
   Genes: SU48_RS00800

8. (S)-Lactate:NAD+ oxidoreductase, EC 1.1.1.27
   NAD + L-Lactate ⇌ NADH + Pyruvate + H+  (cytosol)
   Genes: SU48_RS03285

9. pyruvate:thiamin diphosphate acetaldehydetransferase (decarboxylating), EC 1.2.4.1, 2.2.1.6, 4.1.1.1
   Pyruvate + TPP + H+ → CO2 + 2-Hydroxyethyl-ThPP  (cytosol)
   Genes: (SU48_RS04775 and SU48_RS04770) or SU48_RS10570

10. 2-(alpha-Hydroxyethyl)thiamine diphosphate:lipoamide, EC 1.2.4.1
   Lipoamide + 2-Hydroxyethyl-ThPP ⇌ TPP + S-Acetyldihydrolipoamide  (cytosol)
   Genes: SU48_RS10570

11. acetyl-CoA:enzyme N6-(dihydrolipoyl)lysine S-acetyltransferase, EC 2.3.1.12
   Acetyl-CoA + Dihydrolipoamide ⇌ CoA + S-Acetyldihydrolipoamide  (cytosol)
   Genes: SU48_RS10565

12. D-glyceraldehyde-3-phosphate aldose-ketose-isomerase, EC 5.3.1.1
   Glyceraldehyde3-phosphate ⇌ Glycerone-phosphate  (cytosol)
   Genes: SU48_RS07095

13. glycogen synthase (ADPGlc), EC 2.4.1.21
   ADPglucose + glycogen(n-1) ⇌ ADP + Glycogen  (cytosol)
   Genes: SU48_RS12890

14. Ethanol:NAD+ oxidoreductase, EC 1.1.1.1, 1.1.1.71
   NAD + Ethanol ⇌ NADH + H+ + Acetaldehyde  (cytosol)
   Genes: SU48_RS04220

15. Acetaldehyde:NAD+ oxidoreductase, EC 1.2.1.3, 1.2.1.5
   H2O + NAD + Acetaldehyde → NADH + Acetate + 2 H+  (cytosol)
   Genes: SU48_RS13480

16. Acetate:CoA ligase (AMP-forming), EC 6.2.1.1
   ATP + CoA + Acetate ⇌ PPi + AMP + Acetyl-CoA + H+  (cytosol)
   Genes: SU48_RS11610

17. alpha-D-Glucose 1-phosphate 1,6-phosphomutase, EC 5.4.2.2, 5.4.2.5
   Glucose-1-phosphate ⇌ D-glucose-6-phosphate  (cytosol)
   Genes: SU48_RS11475

18. alpha-D-Glucose 6-phosphate ketol-isomerase, EC 5.1.3.15, 5.3.1.9
   D-glucose-6-phosphate ⇌ beta-D-Glucose 6-phosphate  (cytosol)
   Genes: SU48_RS07790

19. beta-D-Glucose 6-phosphate ketol-isomerase, EC 5.3.1.9
   beta-D-Glucose 6-phosphate ⇌ D-fructose-6-phosphate  (cytosol)
   Genes: SU48_RS07790

Genes: SU48_RS04450, SU48_RS10570, SU48_RS00455, SU48_RS07110, SU48_RS13480, SU48_RS07790, SU48_RS03285, SU48_RS07095, SU48_RS12890, SU48_RS10565, SU48_RS07105, SU48_RS12650, SU48_RS00800, SU48_RS10065, SU48_RS04220, SU48_RS04775, SU48_RS04770, SU48_RS00450, SU48_RS11610, SU48_RS11475

Subsystem: Glycolysis / Gluconeogenesis